A KEGG organism pathway
Organism: Streptococcus pneumoniae SPN034183 (serotype 3) (Prokaryotes > Bacteria > Bacilli > Streptococcus)
Projected from a reference pathway through KEGG orthologs, so not all of it need apply to this organism.

## Reactions
4-Methylcatechol => 2-Hydroxy-5-methyl-cis,cis-muconic semialdehyde. 4-Methylcatechol + Oxygen <=> 2-Hydroxy-5-methyl-cis,cis-muconic semialdehyde (R05295, EC 1.13.11.2). Catalysed by catechol 2,3-dioxygenase: SPN034183_01100.
2-Hydroxy-5-methyl-cis,cis-muconate <=> 2-Oxo-5-methyl-cis-muconate (R05389, EC 5.3.2.6). Catalysed by 4-oxalocrotonate tautomerase: SPN034183_09160.
2,3-Dihydroxytoluene => 2-Hydroxy-6-keto-2,4-heptadienoate. 2,3-Dihydroxytoluene + Oxygen <=> 2-Hydroxy-6-keto-2,4-heptadienoate (R04089, EC 1.13.11.2). Catalysed by catechol 2,3-dioxygenase: SPN034183_01100.

This pathway is Xylene degradation - Streptococcus pneumoniae SPN034183 (serotype 3).
KEGG pathway spnu00622
Class: Metabolism > Xenobiotics biodegradation and metabolism
